Pathway: 2-Oxocarboxylic acid metabolism - Helicobacter pylori UM298
KEGG pathway hem01210
Organism: Helicobacter pylori UM298 (Prokaryotes > Bacteria > Campylobacterota > Helicobacter)
Projected from a reference pathway through KEGG orthologs, so not all of it need apply to this organism.
Class: Pathway map

[Citrate cycle, first carbon oxidation, oxaloacetate => 2-oxoglutarate (module M00010, complete in this genome)]
Step 1: Oxaloacetate + Acetyl-CoA => Citrate. Citrate + CoA <=> Acetyl-CoA + H2O + Oxaloacetate (R00351, EC 2.3.3.1). Catalysed by citrate synthase: K748_05375.
Step 2: Citrate => Isocitrate. Citrate <=> cis-Aconitate + H2O (R01325, EC 4.2.1.3). Catalysed by aconitate hydratase 2 / 2-methylisocitrate dehydratase: K748_01175. Then: Isocitrate <=> cis-Aconitate + H2O (R01900, EC 4.2.1.3). Catalysed by aconitate hydratase 2 / 2-methylisocitrate dehydratase: K748_01175. Alternatively: Citrate <=> Isocitrate (R01324, EC 4.2.1.3). Catalysed by aconitate hydratase 2 / 2-methylisocitrate dehydratase: K748_01175.
Step 3: Isocitrate => 2-Oxoglutarate. Isocitrate + NADP+ <=> Oxalosuccinate + NADPH + H+ (R01899, EC 1.1.1.42). Catalysed by isocitrate dehydrogenase: K748_05380. Then: Oxalosuccinate <=> 2-Oxoglutarate + CO2 (R00268, EC 1.1.1.42). Catalysed by isocitrate dehydrogenase: K748_05380. Alternatively: Isocitrate + NADP+ <=> 2-Oxoglutarate + CO2 + NADPH + H+ (R00267, EC 1.1.1.42). Catalysed by isocitrate dehydrogenase: K748_05380.

[Valine/isoleucine biosynthesis, pyruvate => valine / 2-oxobutanoate => isoleucine (module M00019, partly present)]
Step 1: Pyruvate => (S)-2-Acetolactate. Reaction R00226. No gene is listed for this step.
Step 2: (S)-2-Acetolactate <=> 3-Hydroxy-3-methyl-2-oxobutanoic acid (R05071, EC 1.1.1.86). Catalysed by ketol-acid reductoisomerase: K748_02420.
Step 3: 3-Hydroxy-3-methyl-2-oxobutanoic acid => (R)-2,3-Dihydroxy-3-methylbutanoate. (R)-2,3-Dihydroxy-3-methylbutanoate + NADP+ <=> 3-Hydroxy-3-methyl-2-oxobutanoic acid + NADPH + H+ (R04440, EC 1.1.1.86). Catalysed by ketol-acid reductoisomerase: K748_02420.
  Alternative to steps 2-3: (S)-2-Acetolactate => (R)-2,3-Dihydroxy-3-methylbutanoate. (R)-2,3-Dihydroxy-3-methylbutanoate + NADP+ <=> (S)-2-Acetolactate + NADPH + H+ (R04439, EC 1.1.1.86). Catalysed by ketol-acid reductoisomerase: K748_02420.
Step 4: (R)-2,3-Dihydroxy-3-methylbutanoate => 3-Methyl-2-oxobutanoic acid. Reaction R04441. No gene is listed for this step.
Step 5: 3-Methyl-2-oxobutanoic acid <=> L-Valine. L-Valine + 2-Oxoglutarate <=> 3-Methyl-2-oxobutanoic acid + L-Glutamate (R01214, EC 2.6.1.42). Catalysed by branched-chain amino acid aminotransferase: K748_04995.
Step 6: New starting compound: 2-Oxobutanoate => (S)-2-Aceto-2-hydroxybutanoate. Reaction R08648. No gene is listed for this step.
Step 7: (S)-2-Aceto-2-hydroxybutanoate <=> (R)-3-Hydroxy-3-methyl-2-oxopentanoate (R05069, EC 1.1.1.86). Catalysed by ketol-acid reductoisomerase: K748_02420.
Step 8: (R)-3-Hydroxy-3-methyl-2-oxopentanoate => (R)-2,3-Dihydroxy-3-methylpentanoate. (R)-2,3-Dihydroxy-3-methylpentanoate + NADP+ <=> (R)-3-Hydroxy-3-methyl-2-oxopentanoate + NADPH + H+ (R05068, EC 1.1.1.86). Catalysed by ketol-acid reductoisomerase: K748_02420.
Step 9: (R)-2,3-Dihydroxy-3-methylpentanoate => (S)-3-Methyl-2-oxopentanoic acid. Reaction R05070. No gene is listed for this step.
Step 10: (S)-3-Methyl-2-oxopentanoic acid <=> L-Isoleucine. L-Isoleucine + 2-Oxoglutarate <=> (S)-3-Methyl-2-oxopentanoic acid + L-Glutamate (R02199, EC 2.6.1.42). Catalysed by branched-chain amino acid aminotransferase: K748_04995.

[Further reactions]
  L-Aspartate => 4-Phospho-L-aspartate. ATP + L-Aspartate <=> ADP + 4-Phospho-L-aspartate (R00480, EC 2.7.2.4). Catalysed by aspartate kinase: K748_06060.
  4-Phospho-L-aspartate => L-Aspartate 4-semialdehyde. L-Aspartate 4-semialdehyde + Orthophosphate + NADP+ <=> 4-Phospho-L-aspartate + NADPH + H+ (R02291, EC 1.2.1.11). Catalysed by aspartate-semialdehyde dehydrogenase: K748_06295.
  Links 2-Oxoglutarate + L-Phenylalanine and L-Glutamate + Phenylpyruvate. L-Phenylalanine + 2-Oxoglutarate <=> Phenylpyruvate + L-Glutamate (R00694, EC 2.6.1.1). Catalysed by aspartate aminotransferase: K748_00560.
  Links 2-Oxoglutarate + L-Tyrosine and L-Glutamate + 3-(4-Hydroxyphenyl)pyruvate. L-Tyrosine + 2-Oxoglutarate <=> 3-(4-Hydroxyphenyl)pyruvate + L-Glutamate (R00734, EC 2.6.1.1). Catalysed by aspartate aminotransferase: K748_00560.
  2-Oxoglutarate => Succinyl-CoA. 2 Reduced ferredoxin + Succinyl-CoA + CO2 + 2 H+ <=> 2 Oxidized ferredoxin + 2-Oxoglutarate + CoA (R01197, EC 1.2.7.11, 1.2.7.3). Catalysed by 2-oxoglutarate/2-oxoacid ferredoxin oxidoreductase subunit alpha: K748_00155; 2-oxoglutarate/2-oxoacid ferredoxin oxidoreductase subunit beta: K748_00160; 2-oxoglutarate ferredoxin oxidoreductase subunit delta: K748_00150; 2-oxoglutarate ferredoxin oxidoreductase subunit gamma: oorC (K748_00165).
  Pyruvate => Acetyl-CoA. 2 Reduced ferredoxin + Acetyl-CoA + CO2 + 2 H+ <=> 2 Oxidized ferredoxin + Pyruvate + CoA (R01196, EC 1.2.7.1, 1.2.7.11). Catalysed by pyruvate ferredoxin oxidoreductase delta subunit: porD (K748_06740); 2-oxoglutarate/2-oxoacid ferredoxin oxidoreductase subunit alpha: K748_00155; 2-oxoglutarate/2-oxoacid ferredoxin oxidoreductase subunit beta: K748_00160.
  Pyruvate => Acetyl-CoA. Pyruvate + CoA + Oxidized flavodoxin <=> Acetyl-CoA + CO2 + Reduced flavodoxin (R10866, EC 1.2.8.1). Catalysed by pyruvate synthase (flavodoxin) subunit A: K748_06735; pyruvate synthase (flavodoxin) subunit B: K748_06730; pyruvate synthase (flavodoxin) subunit C: porC (K748_06745); pyruvate synthase (flavodoxin) subunit D: porD.
  2-Oxobutanoate => Propanoyl-CoA. 2 Oxidized ferredoxin + 2-Oxobutanoate + CoA <=> 2 Reduced ferredoxin + Propanoyl-CoA + CO2 + 2 H+ (R01199, EC 1.2.7.1). Catalysed by pyruvate ferredoxin oxidoreductase delta subunit: porD.
  2-Oxobutanoate <=> (S)-2-Aminobutanoate. (S)-2-Aminobutanoate + 2-Oxoglutarate <=> 2-Oxobutanoate + L-Glutamate (R10991, EC 2.6.1.42). Catalysed by branched-chain amino acid aminotransferase: K748_04995.
  Oxaloacetate <=> L-Aspartate. L-Aspartate + 2-Oxoglutarate <=> Oxaloacetate + L-Glutamate (R00355, EC 2.6.1.1). Catalysed by aspartate aminotransferase: K748_00560.
  4-Methyl-2-oxopentanoate <=> L-Leucine. L-Leucine + 2-Oxoglutarate <=> 4-Methyl-2-oxopentanoate + L-Glutamate (R01090, EC 2.6.1.42). Catalysed by branched-chain amino acid aminotransferase: K748_04995.
  Links 2-Oxo-5-methylthiopentanoic acid and Homomethionine. 2-Oxo-5-methylthiopentanoic acid + L-Amino acid <=> Homomethionine + 2-Oxo acid (R08622, EC 2.6.1.-). Catalysed by branched-chain amino acid aminotransferase: K748_04995.
  Links 2-Oxo-6-methylthiohexanoic acid and Dihomomethionine. 2-Oxo-6-methylthiohexanoic acid + L-Amino acid <=> Dihomomethionine + 2-Oxo acid (R08626, EC 2.6.1.-). Catalysed by branched-chain amino acid aminotransferase: K748_04995.

[Modules complete in this genome]
  Citrate cycle, first carbon oxidation, oxaloacetate => 2-oxoglutarate (M00010)
  Pyruvate oxidation, pyruvate => acetyl-CoA (M00307)
